AGORA2 Streptococcus mutans NLML9: NAD metabolism
Organism: Streptococcus mutans NLML9
14 reactions and 16 genes.

reaction | equation | compartment | EC | gene rule | PMID
NADK: NAD Kinase | ATP + NAD+ -> ADP + H+ + NADP+ | cytosol | 2.7.1.23 | SMU72_RS06160 | -
NADK2: NAD kinase (dTTP) | dTTP + NAD+ -> dTDP + H+ + NADP+ | cytosol | 2.7.1.23 | SMU72_RS06160 | -
NMNAT: nicotinamide-nucleotide adenylyltransferase | ATP + H+ + NMN -> NAD+ + Diphosphate | cytosol | 2.7.7.1, 2.7.7.18 | SMU72_RS04095 | -
NMNPH: NMN phosphatase | ADP + H+ + NMN -> ATP + N-Ribosylnicotinamide | cytosol | 3.1.3.2 | SMU72_RS05710 | -
PNP: Purine-Nucleoside Phosphorylase | phosphate + N-Ribosylnicotinamide <-> H+ + Nicotinamide + alpha-D-Ribose 1-phosphate | cytosol | 2.4.2.-, 2.4.2.1 | (SMU72_RS00645 or SMU72_RS00655) or SMU72_RS00655 or (WP_002264102.1 or WP_002268687.1 or WP_002265569.1) | -
NNAM: nicotinamidase | H2O + Nicotinamide -> Nicotinate + Ammonium | cytosol | 3.5.1.19 | SMU72_RS03985 | -
NAPRT: NAPRTase | H+ + Nicotinate + 5-Phospho-alpha-D-ribose 1-diphosphate -> Nicotinate D-ribonucleotide + Diphosphate | cytosol | 2.4.2.11 | WP_002287291.1 or SMU72_RS07905 | -
NNATr: Nicotinate-Nucleotide Adenylyltransferase | ATP + H+ + Nicotinate D-ribonucleotide -> Deamino-NAD+ + Diphosphate | cytosol | 2.7.7.1, 2.7.7.18 | 857127.3.1141_4.peg | -
NADS1: NAD synthase (nh3) | ATP + Deamino-NAD+ + Ammonium -> AMP + H+ + NAD+ + Diphosphate | cytosol | 6.3.1.5, 6.3.5.1 | 857127.3.359.peg | -
NADS2: NAD Synthase (Glutamine-Hydrolysing) | ATP + Deamino-NAD+ + L-glutamine + H2O -> AMP + L-glutamate + H+ + NAD+ + Diphosphate | cytosol | 6.3.5.1 | WP_002287609.1 | -
NNDMBRT: Nicotinate-nucleotide dimethylbenzimidazole phosphoribosyltransferase | 5,6-Dimethylbenzimidazole + Nicotinate D-ribonucleotide -> N1-(5-Phospho-alpha-D-ribosyl)-5,6-dimethylbenzimidazole + H+ + Nicotinate | cytosol | 2.4.2.21 | - | -
NP1_r: nucleotide phosphatase | H+ + Nicotinate + alpha-D-Ribose 1-phosphate <-> Nicotinate D-ribonucleoside + phosphate | cytosol | 2.4.2.1 | (SMU72_RS00645 or SMU72_RS00655) or (WP_002268687.1 or WP_002265569.1 or WP_002264102.1) | -
NT5C: Nicotinate D-Ribonucleotide Phosphohydrolase | H2O + Nicotinate D-ribonucleotide -> Nicotinate D-ribonucleoside + phosphate | cytosol | 3.1.3.-, 3.1.3.5 | SMU72_RS00915 | -
NPR: NADH peroxidase | Hydrogen peroxide + H+ + NADH -> 2 H2O + NAD+ | cytosol | - | SMU72_RS05835 or SMU72_RS05835 | -

Genes: SMU72_RS06160, 857127.3.359.peg, WP_002287609.1, WP_002287291.1, SMU72_RS07905, SMU72_RS04095, SMU72_RS05710, SMU72_RS03985, 857127.3.1141_4.peg, SMU72_RS00645, SMU72_RS00655, WP_002268687.1, WP_002265569.1, WP_002264102.1, SMU72_RS05835, SMU72_RS00915